Tryptophan Pathway (PW122291)

Organism: Homo sapiens
Category: Metabolic

Summary:
Generally KP is a major degradative pathway that occurs in the liver, which synthesizes NAD+ from tryptophan (TRP). TRP acts as a precursor, in the central nervous system to several metabolic pathways, such as synthesis of kynurenine (KYN), serotonin, melatonin (Ruddick et al., 2006). The rate-limiting step in KP is the indole ring opening which is catalysed either by indoleamine-2,3-dioxygenases (IDO-1) or tryptophan 2,3-dioxygenase (TDO). The expression of IDO-1 and TDO is observed in different tissues and they are exposed to different stimuli, proposing that they have distinct functions in health and disease. The enzymes of KP are produced in many cell types and tissues which were significantly seen with the abundance of subsequent metabolites such as NAD+ and its reduced forms NADH (reduced nicotinamide adenine dinucleotide (phosphate)), pellagra-preventing factor, niacin or vitamin B3, PA (picolinic acid), NMDA (N-methyl-D-aspartate) receptor agonist QUIN (quinolinic acid) and antagonist KYNA (kynurenic acid), 3-HK (3-hydroxykynurenine) and 3-HAA (3-hydroxyanthranilic acid) (Badawy., 2017). TRP is converted to N′-formylkynurenine (NFK) either by TDO in liver or by IDO-1 extrahepatically. KYN is synthesized from NFK by the enzyme NFK formamidase (FAM). In the pathway, catalytic activity showing hydroxylation of KYN to 3-HK by KYN hydroxylase (KMO) followed by 3-HK hydrolysis to 3-HAA by kynureninase is noted. Kynureninase can also hydrolyze KYN to anthranilic acid (AA) while kynurenine aminotransferases (I, II, III) (KATs) desaminate KYN to KYNA (Sas et al., 2018). In the main catabolic pathway, along with 3-HAA, 2-amino-3-carboxymuconoate semialdehyde is produced. This semialdehyde latter process to form QUIN or decarboxylated to PA. QUIN is further metabolised by quinolinic acid phosphoribosyl transferase (QPRT) to niacin and consequently to NAD+